Heme synthesis in Gordonia rubripertincta NBRC 101908
Subsystem of AGORA 1.03 Gordonia rubripertincta NBRC 101908, a genome-scale metabolic model of Gordonia rubripertincta NBRC 101908. It holds 10 reactions and 10 genes.

- L-Glutamate 1-semialdehyde ⇌ 5-Amino-4-oxopentanoate in the cytosol. glutamate-1-semialdehyde aminotransferase (EC 5.4.3.8), encoded by g.23931.CDS.707.
- 2 5-Amino-4-oxopentanoate → 2 H2O + H+ + Porphobilinogen in the cytosol. Porphobilinogen Synthase (EC 4.2.1.24), encoded by g.23931.CDS.842.
- H2O + 4 Porphobilinogen → Hydroxymethylbilane + 4 Ammonium in the cytosol. Hydroxymethylbilane Synthase (EC 2.5.1.61, 4.3.1.8), encoded by g.23931.CDS.640.
- Hydroxymethylbilane → H2O + Uroporphyrinogen III in the cytosol. Uroporphyrinogen-Iii Synthase (EC 4.2.1.75), encoded by g.23931.CDS.77 or g.23931.CDS.1501.
- 4 H+ + Uroporphyrinogen III → 4 CO2 + Coproporphyrinogen III in the cytosol. Uroporphyrinogen Decarboxylase (Uroporphyrinogen Iii) (EC 4.1.1.37), encoded by g.23931.CDS.1319.
- Coproporphyrinogen III + 2 H+ + O2 → 2 CO2 + 2 H2O + Protoporphyrinogen IX in the cytosol. Coproporphyrinogen Oxidase (O2 Required) (EC 1.3.3.3), encoded by g.23931.CDS.3932.
- 3 O2 + 2 Protoporphyrinogen IX → 6 H2O + 2 Protoporphyrin in the cytosol. protoporphyrin hydrolase, encoded by g.23931.CDS.1823.
- Fe2+ + Protoporphyrin → 2 H+ + Protoheme in the cytosol. Ferrochelatase, Cytosol, encoded by g.23931.CDS.968.
- Farnesyl diphosphate + H2O + Protoheme → Heme O + Diphosphate in the cytosol. Heme O synthase (EC 2.5.1.-), encoded by g.23931.CDS.802.
- UroporphyrinogenI + 4 H+ → 4 CO2 + Coproporphyrinogen I in the cytosol. uroporphyrinogen decarboxylase (uroporphyrinogen I), encoded by g.23931.CDS.1319.